Carbohydrates and related molecules in an organism or community that the file does not name
Subsystem of SRR9219980.asm1 (Gibbons-Lab/2021_microbiome_course_data), a genome-scale metabolic model of an organism or community that the file does not name. It holds 21 reactions and 17 genes.
The model file names no subsystems; reactions are grouped by the subsystem or pathway that their identifiers have in BiGG, VMH, KEGG or MetaCyc, so a group may be only a fragment of its pathway.

1. Aldehyde dehydrogenase  propanal  NAD (ALDD3)
   H2O + NAD+ + Propanal → 2 H+ + NADH + Propionate (n-C3:0)  (cytosol)
   Genes: k141_166_4 or k141_228_64 or k141_33_98

2. Aldehyde dehydrogenase  aminoacetaldehyde  NAD (ALDD31_1)
   Aminoacetaldehyde C2H5NO + H2O + NAD+ → Glycine + 2 H+ + NADH  (cytosol)
   Genes: k141_166_4 or k141_228_64 or k141_33_98

3. Aldehyde dehydrogenase  methylmalonate semialdehyde  NAD (ALDD4x)
   H2O + S Methylmalonate semialdehyde + NAD+ → 2 H+ + Methylmalonate + NADH  (cytosol)
   Genes: k141_166_4 or k141_228_64 or k141_33_98

4. Aldehyde dehydrogenase  pentanal  NAD (ALDD5), EC 1.2.1.19, 1.2.1.24, 1.2.1.3
   H2O + NAD+ + Pentanal → 2 H+ + NADH + Pentanoate  (cytosol)
   Genes: k141_166_4 or k141_228_64 or k141_33_98

5. Aldehyde dehydrogenase  hexanal  NAD (ALDD6), EC 1.2.1.3, 1.2.1.36, 1.2.1.48, 1.2.1.5
   H2O + Hexanal + NAD+ → 2 H+ + Hexanoate (n-C6:0) + NADH  (cytosol)
   Genes: k141_166_4 or k141_228_64 or k141_33_98

6. Arabinose reductase (ARABRr), EC 1.1.1.2, 1.1.1.21
   L-Arabinose + H+ + NADPH ⇌ L Arabinitol + NADP+  (cytosol)
   Genes: k141_208_8

7. Beta glucosidase  cellobiose (BG_CELLB), EC 3.2.1.21, 3.2.1.74
   Cellobiose + H2O → 2 D-Glucose  (extracellular space)
   Genes: k141_175_65 or k141_204_38

8. Beta glucosidase  methyl alpha D glucoside (BG_MADG), EC 3.2.1.21
   H2O + Alpha Methyl D glucoside → D-Glucose + Methanol  (extracellular space)
   Genes: k141_204_38

9. Beta glucosidase (BG_MBDG), EC 3.2.1.21
   H2O + Beta Methylglucoside → D-Glucose + Methanol  (extracellular space)
   Genes: k141_204_38

10. FORAMD, EC 3.5.1.49
   Formamide + H2O → Formate + Ammonium  (cytosol)
   Genes: k141_258_85

11. Galactarate dehydratase (GALCTD_1), EC 4.2.1.42
   D Galactarate → 5 Dehydro 4 deoxy D glucarate + H2O  (cytosol)
   Genes: k141_4_114

12. 5 dehydro 4 deoxyglucarate aldolase (GLCRAL_1), EC 4.1.2.20
   5 Dehydro 4 deoxy D glucarate → 2 Hydroxy 3 oxopropanoate + Pyruvate  (cytosol)

13. 2 hydroxy 3 oxopropionate reductase  NAD (HOXPRx), EC 1.1.1.60
   (R)-Glycerate + NAD+ ⇌ 2 Hydroxy 3 oxopropanoate + H+ + NADH  (cytosol)
   Genes: k141_172_83

14. Glyoxalate carboligase (GLXCBL), EC 4.1.1.47
   2 Glyoxylate + H+ → 2 Hydroxy 3 oxopropanoate + CO2  (cytosol)
   Genes: k141_18_9

15. Gluconokinase (GNKr), EC 2.7.1.12
   ATP + D Gluconate ⇌ 6-Phospho-D-gluconate + ADP + H+  (cytosol)
   Genes: k141_240_3

16. Inositol catabolic reactions  lumped (INSCR)
   2-Inosose + ATP → ADP + Dihydroxyacetone phosphate + 2 H+ + Malonate semialdehyde  (cytosol)
   Genes: k141_4_50

17. Alpha N arabinofuranosidase (LAAF)
   Alpha L Arabinan + 3 H2O → 3 L-Arabinose  (extracellular space)
   Genes: k141_240_25

18. Methyl cis aconitase (MCA)
   2-Methylcitrate ⇌ Methylisocitrate  (cytosol)

19. Maltodextrin glucosidase  dextrin (MLTG6)
   Dextrin + 2 H2O → 2 D-Glucose  (cytosol)
   Genes: k141_176_6

20. B phosphoglucomutase (PGMT_B), EC 5.4.2.6
   Beta D glucose 6 phosphate ⇌ Beta D Glucose 1 phosphate  (cytosol)
   Genes: k141_241_16

21. Salicin 6 phosphate glucohydrolase (S6PG), EC 3.2.1.86
   H2O + Salicin 6-phosphate → 2 Hydroxymethyl phenol + D-Glucose 6-phosphate  (cytosol)
   Genes: k141_13_4 or k141_177_8 or (k141_13_4 and k141_177_8)

Genes: k141_166_4, k141_228_64, k141_33_98, k141_208_8, k141_175_65, k141_204_38, k141_258_85, k141_4_114, k141_18_9, k141_240_3, k141_172_83, k141_4_50, k141_240_25, k141_176_6, k141_241_16, k141_13_4, k141_177_8